One subsystem of AGORA2 Lactobacillus reuteri ERR2221127, a genome-scale metabolic model of Lactobacillus reuteri ERR2221127, version 2.01: 4 reactions and 5 genes.
Reactions are grouped by the subsystem they have in other AGORA2 strains.

1. Adenine Phosphoribosyltransferase, EC 2.4.2.7, 2.4.2.8
   Adenine + 5-Phospho-alpha-D-ribose 1-diphosphate → AMP + Diphosphate  (cytoplasm)
   Genes: ERR2221127.contigs.RAST.CDS.2020

2. Guanine Phosphoribosyltransferase, EC 2.4.2.22, 2.4.2.7, 2.4.2.8
   Guanine + 5-Phospho-alpha-D-ribose 1-diphosphate → GMP + Diphosphate  (cytoplasm)
   Genes: ERR2221127.contigs.RAST.CDS.485 or ERR2221127.contigs.RAST.CDS.1854

3. Hypoxanthine Phosphoribosyltransferase (Hypoxanthine), EC 2.4.2.8
   Hypoxanthine + 5-Phospho-alpha-D-ribose 1-diphosphate → IMP + Diphosphate  (cytoplasm)
   Genes: ERR2221127.contigs.RAST.CDS.485 or ERR2221127.contigs.RAST.CDS.1854

4. uracil phosphoribosyltransferase, EC 2.4.2.9
   5-Phospho-alpha-D-ribose 1-diphosphate + uracil → Diphosphate + UMP  (cytoplasm)
   Genes: (ERR2221127.contigs.RAST.CDS.844 or ERR2221127.contigs.RAST.CDS.1016) and ERR2221127.contigs.RAST.CDS.844

Subsystem: Nucleotide salvage pathway